Glycerophospholipid Metabolism in Escherichia coli str. K-12 substr. MG1655 (part 2 of 2)
Subsystem of met_ana (SBRG/MetPath), a genome-scale metabolic model of Escherichia coli str. K-12 substr. MG1655. It holds 246 reactions and 24 genes.

125. 2-acyl-glycerophospho-glycerol acyltransferase (n-C18:1)
   2-Acyl-sn-glycero-3-phosphoglycerol (n-C18:1) + ATP + Octadecenoate (n-C18:1) → AMP + Phosphatidylglycerol (dioctadec-11-enoyl, n-C18:1) + Diphosphate  (cytosol)
   Genes: aas

126. Aldose reductase (acetol)
   Acetol + H+ + NADH → (R)-Propane-1,2-diol + NAD+  (cytosol)
   Genes: gldA

127. Glycerophosphodiester phosphodiesterase (Glycerophosphocholine), EC 3.1.4.2, 3.1.4.46
   Sn-Glycero-3-phosphocholine + H2O → Choline + Glycerol 3-phosphate + H+  (cytosol)
   Genes: ugpQ

128. Glycerophosphodiester phosphodiesterase (Glycerophosphocholine), EC 3.1.4.2, 3.1.4.46
   Sn-Glycero-3-phosphocholine + H2O → Choline + Glycerol 3-phosphate + H+  (periplasm)
   Genes: glpQ

129. Glycerophosphodiester phosphodiesterase (Glycerophosphoserine), EC 3.1.4.46
   Glycerophosphoserine + H2O → Glycerol 3-phosphate + H+ + L-Serine  (cytosol)
   Genes: ugpQ

130. Glycerophosphodiester phosphodiesterase (Glycerophosphoserine), EC 3.1.4.46
   Glycerophosphoserine + H2O → Glycerol 3-phosphate + H+ + L-Serine  (periplasm)
   Genes: glpQ

131. Glycerophosphodiester phosphodiesterase (Glycerophosphoinositol), EC 3.1.4.44
   Sn-Glycero-3-phospho-1-inositol + H2O → Glycerol 3-phosphate + H+ + Myo-Inositol  (cytosol)
   Genes: ugpQ

132. Glycerophosphodiester phosphodiesterase (Glycerophosphoinositol), EC 3.1.4.44
   Sn-Glycero-3-phospho-1-inositol + H2O → Glycerol 3-phosphate + H+ + Myo-Inositol  (periplasm)
   Genes: glpQ

133. Lysophospholipase L2 (2-acylglycerophosphotidate, n-C12:0), EC 3.1.1.5
   2-dodecanoyl-sn-glycerol 3-phosphate + H2O → Dodecanoate (n-C12:0) + Glycerol 3-phosphate + 2 H+  (cytosol)
   Genes: pldB

134. Lysophospholipase L2 (2-acylglycerophosphotidate, n-C14:0), EC 3.1.1.5
   2-tetradecanoyl-sn-glycerol 3-phosphate + H2O → Glycerol 3-phosphate + 2 H+ + Tetradecanoate (n-C14:0)  (cytosol)
   Genes: pldB

135. Lysophospholipase L2 (2-acylglycerophosphotidate, n-C14:1), EC 3.1.1.5
   2-tetradec-7-enoyl-sn-glycerol 3-phosphate + H2O → Glycerol 3-phosphate + 2 H+ + Tetradecenoate (n-C14:1)  (cytosol)
   Genes: pldB

136. Lysophospholipase L2 (2-acylglycerophosphotidate, n-C16:0), EC 3.1.1.5
   2-hexadecanoyl-sn-glycerol 3-phosphate + H2O → Glycerol 3-phosphate + 2 H+ + Hexadecanoate (n-C16:0)  (cytosol)
   Genes: pldB

137. Lysophospholipase L2 (2-acylglycerophosphotidate, n-C16:1)
   2-hexadec-9-enoyl-sn-glycerol 3-phosphate + H2O → Glycerol 3-phosphate + 2 H+ + Hexadecenoate (n-C16:1)  (cytosol)
   Genes: pldB

138. Lysophospholipase L2 (2-acylglycerophosphotidate, n-C18:0), EC 3.1.1.5
   2-octadecanoyl-sn-glycerol 3-phosphate + H2O → Glycerol 3-phosphate + 2 H+ + Octadecanoate (n-C18:0)  (cytosol)
   Genes: pldB

139. Lysophospholipase L2 (2-acylglycerophosphotidate, n-C18:1)
   2-octadec-11-enoyl-sn-glycerol 3-phosphate + H2O → Glycerol 3-phosphate + 2 H+ + Octadecenoate (n-C18:1)  (cytosol)
   Genes: pldB

140. Lysophospholipase L2 (2-acylglycerophosphoethanolamine, n-C12:0)
   2-Acyl-sn-glycero-3-phosphoethanolamine (n-C12:0) + H2O → Dodecanoate (n-C12:0) + Sn-Glycero-3-phosphoethanolamine + H+  (cytosol)
   Genes: pldB

141. Lysophospholipase L2 (2-acylglycerophosphoethanolamine, n-C14:0)
   2-Acyl-sn-glycero-3-phosphoethanolamine (n-C14:0) + H2O → Sn-Glycero-3-phosphoethanolamine + H+ + Tetradecanoate (n-C14:0)  (cytosol)
   Genes: pldB

142. Lysophospholipase L2 (2-acylglycerophosphoethanolamine, n-C14:1)
   2-Acyl-sn-glycero-3-phosphoethanolamine (n-C14:1) + H2O → Sn-Glycero-3-phosphoethanolamine + H+ + Tetradecenoate (n-C14:1)  (cytosol)
   Genes: pldB

143. Lysophospholipase L2 (2-acylglycerophosphoethanolamine, n-C16:0), EC 3.1.1.5
   2-Acyl-sn-glycero-3-phosphoethanolamine (n-C16:0) + H2O → Sn-Glycero-3-phosphoethanolamine + H+ + Hexadecanoate (n-C16:0)  (cytosol)
   Genes: pldB

144. Lysophospholipase L2 (2-acylglycerophosphoethanolamine, n-C16:1)
   2-Acyl-sn-glycero-3-phosphoethanolamine (n-C16:1) + H2O → Sn-Glycero-3-phosphoethanolamine + H+ + Hexadecenoate (n-C16:1)  (cytosol)
   Genes: pldB

145. Lysophospholipase L2 (2-acylglycerophosphoethanolamine, n-C18:0), EC 3.1.1.5
   2-Acyl-sn-glycero-3-phosphoethanolamine (n-C18:0) + H2O → Sn-Glycero-3-phosphoethanolamine + H+ + Octadecanoate (n-C18:0)  (cytosol)
   Genes: pldB

146. Lysophospholipase L2 (2-acylglycerophosphoethanolamine, n-C18:1)
   2-Acyl-sn-glycero-3-phosphoethanolamine (n-C18:1) + H2O → Sn-Glycero-3-phosphoethanolamine + H+ + Octadecenoate (n-C18:1)  (cytosol)
   Genes: pldB

147. Lysophospholipase L2 (2-acylglycerophosphoglycerol, n-C12:0)
   2-Acyl-sn-glycero-3-phosphoglycerol (n-C12:0) + H2O → Dodecanoate (n-C12:0) + Glycerophosphoglycerol + H+  (cytosol)
   Genes: pldB

148. Lysophospholipase L2 (2-acylglycerophosphoglycerol, n-C14:0)
   2-Acyl-sn-glycero-3-phosphoglycerol (n-C14:0) + H2O → Glycerophosphoglycerol + H+ + Tetradecanoate (n-C14:0)  (cytosol)
   Genes: pldB

149. Lysophospholipase L2 (2-acylglycerophosphoglycerol, n-C14:1)
   2-Acyl-sn-glycero-3-phosphoglycerol (n-C14:1) + H2O → Glycerophosphoglycerol + H+ + Tetradecenoate (n-C14:1)  (cytosol)
   Genes: pldB

150. Lysophospholipase L2 (2-acylglycerophosphoglycerol, n-C16:0)
   2-Acyl-sn-glycero-3-phosphoglycerol (n-C16:0) + H2O → Glycerophosphoglycerol + H+ + Hexadecanoate (n-C16:0)  (cytosol)
   Genes: pldB

151. Lysophospholipase L2 (2-acylglycerophosphoglycerol, n-C16:1)
   2-Acyl-sn-glycero-3-phosphoglycerol (n-C16:1) + H2O → Glycerophosphoglycerol + H+ + Hexadecenoate (n-C16:1)  (cytosol)
   Genes: pldB

152. Lysophospholipase L2 (2-acylglycerophosphoglycerol, n-C18:0)
   2-Acyl-sn-glycero-3-phosphoglycerol (n-C18:0) + H2O → Glycerophosphoglycerol + H+ + Octadecanoate (n-C18:0)  (cytosol)
   Genes: pldB

153. Lysophospholipase L2 (2-acylglycerophosphoglycerol, n-C18:1)
   2-Acyl-sn-glycero-3-phosphoglycerol (n-C18:1) + H2O → Glycerophosphoglycerol + H+ + Octadecenoate (n-C18:1)  (cytosol)
   Genes: pldB

154. Phosphatidylglycerol phosphate phosphatase (periplasm, n-C14:0), EC 3.1.3.27
   H2O + Phosphatidylglycerophosphate (didodecanoyl, n-C12:0) → Phosphatidylglycerol (didodecanoyl, n-C12:0) + Phosphate  (periplasm)
   Genes: pgpA or pgpB

155. Cardiolipin synthase (periplasmic, n-C12:0)
   2 Phosphatidylglycerol (didodecanoyl, n-C12:0) ⇌ Cardiolipin (tetradodecanoyl, n-C12:0) + Glycerol  (periplasm)
   Genes: clsB or clsA

156. Cardiolipin hydrolase (periplasm, n-C12:0)
   Cardiolipin (tetradodecanoyl, n-C12:0) + H2O → H+ + 1,2-didodecanoyl-sn-glycerol 3-phosphate + Phosphatidylglycerol (didodecanoyl, n-C12:0)  (periplasm)

157. Phosphatidate phosphatase (periplasmic, n-C12:0)
   H2O + 1,2-didodecanoyl-sn-glycerol 3-phosphate → 1,2-Diacyl-sn-glycerol (didodecanoyl, n-C12:0) + Phosphate  (periplasm)
   Genes: pgpB

158. Phospholipase A1 (phosphatidate, n-C12:0) (periplasm), EC 3.1.1.32
   H2O + 1,2-didodecanoyl-sn-glycerol 3-phosphate → 2-dodecanoyl-sn-glycerol 3-phosphate + Dodecanoate (n-C12:0)  (periplasm)
   Genes: pldA

159. Phospholipase A2 (phosphatidate, n-C12:0) (periplasm), EC 3.1.1.4
   H2O + 1,2-didodecanoyl-sn-glycerol 3-phosphate → 1-dodecanoyl-sn-glycerol 3-phosphate + Dodecanoate (n-C12:0) + H+  (periplasm)
   Genes: pldA

160. Lysophospholipase L1 (2-acylglycerophosphotidate, n-C12:0) (periplasm), EC 3.1.1.5
   1-dodecanoyl-sn-glycerol 3-phosphate + H2O → Dodecanoate (n-C12:0) + Glycerol 3-phosphate + H+  (periplasm)
   Genes: tesA

161. Phospholipase A1 (phosphatidylglycerol, n-C12:0) (periplasm)
   H2O + Phosphatidylglycerol (didodecanoyl, n-C12:0) → 2-Acyl-sn-glycero-3-phosphoglycerol (n-C12:0) + Dodecanoate (n-C12:0) + H+  (periplasm)
   Genes: pldA

162. Phospholipase A2 (phosphatidylglycerol, n-C12:0) (periplasm)
   H2O + Phosphatidylglycerol (didodecanoyl, n-C12:0) → 1-Acyl-sn-glycero-3-phosphoglycerol (n-C12:0) + Dodecanoate (n-C12:0) + H+  (periplasm)
   Genes: pldA

163. Lysophospholipase L1 (2-acylglycerophosphoglycerol, n-C12:0) (periplasm)
   1-Acyl-sn-glycero-3-phosphoglycerol (n-C12:0) + H2O → Dodecanoate (n-C12:0) + Glycerophosphoglycerol + H+  (periplasm)
   Genes: tesA

164. Glycerophosphodiester phosphodiesterase (Glycerophosphoglycerol), EC 3.1.4.46
   Glycerophosphoglycerol + H2O → Glycerol + Glycerol 3-phosphate + H+  (periplasm)
   Genes: glpQ

165. Cardiolipin synthase (periplasmic, n-C14:0)
   2 Phosphatidylglycerol (ditetradecanoyl, n-C14:0) ⇌ Cardiolipin (tetratetradecanoyl, n-C14:0) + Glycerol  (periplasm)
   Genes: clsA or clsB

166. Cardiolipin hydrolase (periplasm, n-C14:0)
   Cardiolipin (tetratetradecanoyl, n-C14:0) + H2O → H+ + 1,2-ditetradecanoyl-sn-glycerol 3-phosphate + Phosphatidylglycerol (ditetradecanoyl, n-C14:0)  (periplasm)

167. Phosphatidate phosphatase (periplasmic, n-C14:0)
   H2O + 1,2-ditetradecanoyl-sn-glycerol 3-phosphate → 1,2-Diacyl-sn-glycerol (ditetradecanoyl, n-C14:0) + Phosphate  (periplasm)
   Genes: pgpB

168. Phospholipase A1 (phosphatidate, n-C14:0) (periplasm), EC 3.1.1.32
   H2O + 1,2-ditetradecanoyl-sn-glycerol 3-phosphate → 2-tetradecanoyl-sn-glycerol 3-phosphate + Tetradecanoate (n-C14:0)  (periplasm)
   Genes: pldA

169. Phospholipase A2 (phosphatidate, n-C14:0) (periplasm), EC 3.1.1.4
   H2O + 1,2-ditetradecanoyl-sn-glycerol 3-phosphate → 1-tetradecanoyl-sn-glycerol 3-phosphate + H+ + Tetradecanoate (n-C14:0)  (periplasm)
   Genes: pldA

170. Lysophospholipase L1 (2-acylglycerophosphotidate, n-C14:0) (periplasm), EC 3.1.1.5
   1-tetradecanoyl-sn-glycerol 3-phosphate + H2O → Glycerol 3-phosphate + H+ + Tetradecanoate (n-C14:0)  (periplasm)
   Genes: tesA

171. Phospholipase A1 (phosphatidylglycerol, n-C14:0) (periplasm)
   H2O + Phosphatidylglycerol (ditetradecanoyl, n-C14:0) → 2-Acyl-sn-glycero-3-phosphoglycerol (n-C14:0) + H+ + Tetradecanoate (n-C14:0)  (periplasm)
   Genes: pldA

172. Phospholipase A2 (phosphatidylglycerol, n-C14:0) (periplasm)
   H2O + Phosphatidylglycerol (ditetradecanoyl, n-C14:0) → 1-Acyl-sn-glycero-3-phosphoglycerol (n-C14:0) + H+ + Tetradecanoate (n-C14:0)  (periplasm)
   Genes: pldA

173. Lysophospholipase L1 (2-acylglycerophosphoglycerol, n-C14:0) (periplasm)
   1-Acyl-sn-glycero-3-phosphoglycerol (n-C14:0) + H2O → Glycerophosphoglycerol + H+ + Tetradecanoate (n-C14:0)  (periplasm)
   Genes: tesA

174. Cardiolipin synthase (periplasmic, n-C14:1)
   2 Phosphatidylglycerol (ditetradec-7-enoyl, n-C14:1) ⇌ Cardiolipin (tetratetradec-7-enoyl, n-C14:1) + Glycerol  (periplasm)
   Genes: clsB or clsA

175. Cardiolipin hydrolase (periplasm, n-C14:1)
   Cardiolipin (tetratetradec-7-enoyl, n-C14:1) + H2O → H+ + 1,2-ditetradec-7-enoyl-sn-glycerol 3-phosphate + Phosphatidylglycerol (ditetradec-7-enoyl, n-C14:1)  (periplasm)

176. Phosphatidate phosphatase (periplasmic, n-C14:1)
   H2O + 1,2-ditetradec-7-enoyl-sn-glycerol 3-phosphate → 1,2-Diacyl-sn-glycerol (ditetradec-7-enoyl, n-C14:1) + Phosphate  (periplasm)
   Genes: pgpB

177. Phospholipase A1 (phosphatidate, n-C14:1) (periplasm), EC 3.1.1.32
   H2O + 1,2-ditetradec-7-enoyl-sn-glycerol 3-phosphate → 2-tetradec-7-enoyl-sn-glycerol 3-phosphate + Tetradecenoate (n-C14:1)  (periplasm)
   Genes: pldA

178. Phospholipase A2 (phosphatidate, n-C14:1) (periplasm), EC 3.1.1.4
   H2O + 1,2-ditetradec-7-enoyl-sn-glycerol 3-phosphate → 1-tetradec-7-enoyl-sn-glycerol 3-phosphate + H+ + Tetradecenoate (n-C14:1)  (periplasm)
   Genes: pldA

179. Lysophospholipase L1 (2-acylglycerophosphotidate, n-C14:1) (periplasm), EC 3.1.1.5
   1-tetradec-7-enoyl-sn-glycerol 3-phosphate + H2O → Glycerol 3-phosphate + H+ + Tetradecenoate (n-C14:1)  (periplasm)
   Genes: tesA

180. Phospholipase A1 (phosphatidylglycerol, n-C14:1) (periplasm)
   H2O + Phosphatidylglycerol (ditetradec-7-enoyl, n-C14:1) → 2-Acyl-sn-glycero-3-phosphoglycerol (n-C14:1) + H+ + Tetradecenoate (n-C14:1)  (periplasm)
   Genes: pldA

181. Phospholipase A2 (phosphatidylglycerol, n-C14:1) (periplasm)
   H2O + Phosphatidylglycerol (ditetradec-7-enoyl, n-C14:1) → 1-Acyl-sn-glycero-3-phosphoglycerol (n-C14:1) + H+ + Tetradecenoate (n-C14:1)  (periplasm)
   Genes: pldA

182. Lysophospholipase L1 (2-acylglycerophosphoglycerol, n-C14:1) (periplasm)
   1-Acyl-sn-glycero-3-phosphoglycerol (n-C14:1) + H2O → Glycerophosphoglycerol + H+ + Tetradecenoate (n-C14:1)  (periplasm)
   Genes: tesA

183. Cardiolipin synthase (periplasmic, n-C16:0)
   2 Phosphatidylglycerol (dihexadecanoyl, n-C16:0) ⇌ Cardiolipin (tetrahexadecanoyl, n-C16:0) + Glycerol  (periplasm)
   Genes: clsB or clsA

184. Cardiolipin hydrolase (periplasm, n-C16:0)
   Cardiolipin (tetrahexadecanoyl, n-C16:0) + H2O → H+ + 1,2-dihexadecanoyl-sn-glycerol 3-phosphate + Phosphatidylglycerol (dihexadecanoyl, n-C16:0)  (periplasm)

185. Phosphatidate phosphatase (periplasmic, n-C16:0), EC 3.1.3.4
   H2O + 1,2-dihexadecanoyl-sn-glycerol 3-phosphate → 1,2-Diacyl-sn-glycerol (dihexadecanoyl, n-C16:0) + Phosphate  (periplasm)
   Genes: pgpB

186. Phospholipase A1 (phosphatidate, n-C16:0) (periplasm), EC 3.1.1.32
   H2O + 1,2-dihexadecanoyl-sn-glycerol 3-phosphate → 2-hexadecanoyl-sn-glycerol 3-phosphate + Hexadecanoate (n-C16:0)  (periplasm)
   Genes: pldA

187. Phospholipase A2 (phosphatidate, n-C16:0) (periplasm), EC 3.1.1.4
   H2O + 1,2-dihexadecanoyl-sn-glycerol 3-phosphate → 1-hexadecanoyl-sn-glycerol 3-phosphate + H+ + Hexadecanoate (n-C16:0)  (periplasm)
   Genes: pldA

188. Lysophospholipase L1 (2-acylglycerophosphotidate, n-C16:0) (periplasm), EC 3.1.1.5
   1-hexadecanoyl-sn-glycerol 3-phosphate + H2O → Glycerol 3-phosphate + H+ + Hexadecanoate (n-C16:0)  (periplasm)
   Genes: tesA

189. Phospholipase A1 (phosphatidylglycerol, n-C16:0) (periplasm)
   H2O + Phosphatidylglycerol (dihexadecanoyl, n-C16:0) → 2-Acyl-sn-glycero-3-phosphoglycerol (n-C16:0) + H+ + Hexadecanoate (n-C16:0)  (periplasm)
   Genes: pldA

190. Phospholipase A2 (phosphatidylglycerol, n-C16:0) (periplasm)
   H2O + Phosphatidylglycerol (dihexadecanoyl, n-C16:0) → 1-Acyl-sn-glycero-3-phosphoglycerol (n-C16:0) + H+ + Hexadecanoate (n-C16:0)  (periplasm)
   Genes: pldA

191. Lysophospholipase L1 (2-acylglycerophosphoglycerol, n-C16:0) (periplasm)
   1-Acyl-sn-glycero-3-phosphoglycerol (n-C16:0) + H2O → Glycerophosphoglycerol + H+ + Hexadecanoate (n-C16:0)  (periplasm)
   Genes: tesA

192. Cardiolipin synthase (periplasmic, n-C16:1)
   2 Phosphatidylglycerol (dihexadec-9-enoyl, n-C16:1) ⇌ Cardiolipin (tetrahexadec-9-enoyl, n-C16:1) + Glycerol  (periplasm)
   Genes: clsA or clsB

193. Cardiolipin hydrolase (periplasm, n-C16:1)
   Cardiolipin (tetrahexadec-9-enoyl, n-C16:1) + H2O → H+ + 1,2-dihexadec-9-enoyl-sn-glycerol 3-phosphate + Phosphatidylglycerol (dihexadec-9-enoyl, n-C16:1)  (periplasm)

194. Phosphatidate phosphatase (periplasmic, n-C16:1)
   H2O + 1,2-dihexadec-9-enoyl-sn-glycerol 3-phosphate → 1,2-Diacyl-sn-glycerol (dihexadec-9-enoyl, n-C16:1) + Phosphate  (periplasm)
   Genes: pgpB

195. Phospholipase A1 (phosphatidate, n-C16:1) (periplasm)
   H2O + 1,2-dihexadec-9-enoyl-sn-glycerol 3-phosphate → 2-hexadec-9-enoyl-sn-glycerol 3-phosphate + Hexadecenoate (n-C16:1)  (periplasm)
   Genes: pldA

196. Phospholipase A2 (phosphatidate, n-C16:1) (periplasm)
   H2O + 1,2-dihexadec-9-enoyl-sn-glycerol 3-phosphate → 1-hexadec-9-enoyl-sn-glycerol 3-phosphate + H+ + Hexadecenoate (n-C16:1)  (periplasm)
   Genes: pldA

197. Lysophospholipase L1 (2-acylglycerophosphotidate, n-C16:1) (periplasm)
   1-hexadec-9-enoyl-sn-glycerol 3-phosphate + H2O → Glycerol 3-phosphate + H+ + Hexadecenoate (n-C16:1)  (periplasm)
   Genes: tesA

198. Phospholipase A1 (phosphatidylglycerol, n-C16:1) (periplasm)
   H2O + Phosphatidylglycerol (dihexadec-9-enoyl, n-C16:1) → 2-Acyl-sn-glycero-3-phosphoglycerol (n-C16:1) + H+ + Hexadecenoate (n-C16:1)  (periplasm)
   Genes: pldA

199. Phospholipase A2 (phosphatidylglycerol, n-C16:1) (periplasm)
   H2O + Phosphatidylglycerol (dihexadec-9-enoyl, n-C16:1) → 1-Acyl-sn-glycero-3-phosphoglycerol (n-C16:1) + H+ + Hexadecenoate (n-C16:1)  (periplasm)
   Genes: pldA

200. Lysophospholipase L1 (2-acylglycerophosphoglycerol, n-C16:1) (periplasm)
   1-Acyl-sn-glycero-3-phosphoglycerol (n-C16:1) + H2O → Glycerophosphoglycerol + H+ + Hexadecenoate (n-C16:1)  (periplasm)
   Genes: tesA

201. Cardiolipin synthase (periplasmic, n-C18:0)
   2 Phosphatidylglycerol (dioctadecanoyl, n-C18:0) ⇌ Cardiolipin (tetraoctadecanoyl, n-C18:0) + Glycerol  (periplasm)
   Genes: clsB or clsA

202. Cardiolipin hydrolase (periplasm, n-C18:0)
   Cardiolipin (tetraoctadecanoyl, n-C18:0) + H2O → H+ + 1,2-dioctadecanoyl-sn-glycerol 3-phosphate + Phosphatidylglycerol (dioctadecanoyl, n-C18:0)  (periplasm)

203. Phosphatidate phosphatase (periplasmic, n-C18:0)
   H2O + 1,2-dioctadecanoyl-sn-glycerol 3-phosphate → 1,2-Diacyl-sn-glycerol (dioctadecanoyl, n-C18:0) + Phosphate  (periplasm)
   Genes: pgpB

204. Phospholipase A1 (phosphatidate, n-C18:0) (periplasm), EC 3.1.1.32
   H2O + 1,2-dioctadecanoyl-sn-glycerol 3-phosphate → 2-octadecanoyl-sn-glycerol 3-phosphate + Octadecanoate (n-C18:0)  (periplasm)
   Genes: pldA

205. Phospholipase A2 (phosphatidate, n-C18:0) (periplasm), EC 3.1.1.4
   H2O + 1,2-dioctadecanoyl-sn-glycerol 3-phosphate → 1-octadecanoyl-sn-glycerol 3-phosphate + H+ + Octadecanoate (n-C18:0)  (periplasm)
   Genes: pldA

206. Lysophospholipase L1 (2-acylglycerophosphotidate, n-C18:0) (periplasm), EC 3.1.1.5
   1-octadecanoyl-sn-glycerol 3-phosphate + H2O → Glycerol 3-phosphate + H+ + Octadecanoate (n-C18:0)  (periplasm)
   Genes: tesA

207. Phospholipase A1 (phosphatidylglycerol, n-C18:0) (periplasm)
   H2O + Phosphatidylglycerol (dioctadecanoyl, n-C18:0) → 2-Acyl-sn-glycero-3-phosphoglycerol (n-C18:0) + H+ + Octadecanoate (n-C18:0)  (periplasm)
   Genes: pldA

208. Phospholipase A2 (phosphatidylglycerol, n-C18:0) (periplasm)
   H2O + Phosphatidylglycerol (dioctadecanoyl, n-C18:0) → 1-Acyl-sn-glycero-3-phosphoglycerol (n-C18:0) + H+ + Octadecanoate (n-C18:0)  (periplasm)
   Genes: pldA

209. Lysophospholipase L1 (2-acylglycerophosphoglycerol, n-C18:0) (periplasm)
   1-Acyl-sn-glycero-3-phosphoglycerol (n-C18:0) + H2O → Glycerophosphoglycerol + H+ + Octadecanoate (n-C18:0)  (periplasm)
   Genes: tesA

210. Cardiolipin synthase (periplasmic, n-C18:1)
   2 Phosphatidylglycerol (dioctadec-11-enoyl, n-C18:1) ⇌ Cardiolipin (tetraoctadec-11-enoyl, n-C18:1) + Glycerol  (periplasm)
   Genes: clsB or clsA

211. Cardiolipin hydrolase (periplasm, n-C18:1)
   Cardiolipin (tetraoctadec-11-enoyl, n-C18:1) + H2O → H+ + 1,2-dioctadec-11-enoyl-sn-glycerol 3-phosphate + Phosphatidylglycerol (dioctadec-11-enoyl, n-C18:1)  (periplasm)

212. Phosphatidate phosphatase (periplasmic, n-C18:1)
   H2O + 1,2-dioctadec-11-enoyl-sn-glycerol 3-phosphate → 1,2-Diacyl-sn-glycerol (dioctadec-11-enoyl, n-C18:1) + Phosphate  (periplasm)
   Genes: pgpB

213. Phospholipase A1 (phosphatidate, n-C18:1) (periplasm)
   H2O + 1,2-dioctadec-11-enoyl-sn-glycerol 3-phosphate → 2-octadec-11-enoyl-sn-glycerol 3-phosphate + Octadecenoate (n-C18:1)  (periplasm)
   Genes: pldA

214. Phospholipase A2 (phosphatidate, n-C18:1) (periplasm)
   H2O + 1,2-dioctadec-11-enoyl-sn-glycerol 3-phosphate → 1-octadec-11-enoyl-sn-glycerol 3-phosphate + H+ + Octadecenoate (n-C18:1)  (periplasm)
   Genes: pldA

215. Lysophospholipase L1 (2-acylglycerophosphotidate, n-C18:1) (periplasm)
   1-octadec-11-enoyl-sn-glycerol 3-phosphate + H2O → Glycerol 3-phosphate + H+ + Octadecenoate (n-C18:1)  (periplasm)
   Genes: tesA

216. Phospholipase A1 (phosphatidylglycerol, n-C18:1) (periplasm)
   H2O + Phosphatidylglycerol (dioctadec-11-enoyl, n-C18:1) → 2-Acyl-sn-glycero-3-phosphoglycerol (n-C18:1) + H+ + Octadecenoate (n-C18:1)  (periplasm)
   Genes: pldA

217. Phospholipase A2 (phosphatidylglycerol, n-C18:1) (periplasm)
   H2O + Phosphatidylglycerol (dioctadec-11-enoyl, n-C18:1) → 1-Acyl-sn-glycero-3-phosphoglycerol (n-C18:1) + H+ + Octadecenoate (n-C18:1)  (periplasm)
   Genes: pldA

218. Lysophospholipase L1 (2-acylglycerophosphoglycerol, n-C18:1) (periplasm)
   1-Acyl-sn-glycero-3-phosphoglycerol (n-C18:1) + H2O → Glycerophosphoglycerol + H+ + Octadecenoate (n-C18:1)  (periplasm)
   Genes: tesA

219. Phosphatidylglycerol phosphate phosphatase (periplasm, n-C14:0)
   H2O + Phosphatidylglycerophosphate (ditetradecanoyl, n-C14:0) → Phosphatidylglycerol (ditetradecanoyl, n-C14:0) + Phosphate  (periplasm)
   Genes: pgpA or pgpB

220. Phosphatidylglycerol phosphate phosphatase (periplasm, n-C14:1)
   H2O + Phosphatidylglycerophosphate (ditetradec-7-enoyl, n-C14:1) → Phosphatidylglycerol (ditetradec-7-enoyl, n-C14:1) + Phosphate  (periplasm)
   Genes: pgpA or pgpB

221. Phosphatidylglycerol phosphate phosphatase (periplasm, n-C16:0), EC 3.1.3.27
   H2O + Phosphatidylglycerophosphate (dihexadecanoyl, n-C16:0) → Phosphatidylglycerol (dihexadecanoyl, n-C16:0) + Phosphate  (periplasm)
   Genes: pgpA or pgpB

222. Phosphatidylglycerol phosphate phosphatase (periplasm, n-C16:1), EC 3.1.3.27
   H2O + Phosphatidylglycerophosphate (dihexadec-9-enoyl, n-C16:1) → Phosphatidylglycerol (dihexadec-9-enoyl, n-C16:1) + Phosphate  (periplasm)
   Genes: pgpA or pgpB

223. Phosphatidylglycerol phosphate phosphatase (periplasm, n-C18:0), EC 3.1.3.27
   H2O + Phosphatidylglycerophosphate (dioctadecanoyl, n-C18:0) → Phosphatidylglycerol (dioctadecanoyl, n-C18:0) + Phosphate  (periplasm)
   Genes: pgpA or pgpB

224. Phosphatidylglycerol phosphate phosphatase (periplasm, n-C18:1), EC 3.1.3.27
   H2O + Phosphatidylglycerophosphate (dioctadec-11-enoyl, n-C18:1) → Phosphatidylglycerol (dioctadec-11-enoyl, n-C18:1) + Phosphate  (periplasm)
   Genes: pgpA or pgpB

225. Phospholipase A1 (phosphatidylethanolamine, n-C12:0) (periplasm)
   H2O + Phosphatidylethanolamine (didodecanoyl, n-C12:0) → 2-Acyl-sn-glycero-3-phosphoethanolamine (n-C12:0) + Dodecanoate (n-C12:0) + H+  (periplasm)
   Genes: pldA

226. Phospholipase A1 (phosphatidylethanolamine, n-C14:0) (periplasm)
   H2O + Phosphatidylethanolamine (ditetradecanoyl, n-C14:0) → 2-Acyl-sn-glycero-3-phosphoethanolamine (n-C14:0) + H+ + Tetradecanoate (n-C14:0)  (periplasm)
   Genes: pldA

227. Phospholipase A1 (phosphatidylethanolamine, n-C14:1) (periplasm)
   H2O + Phosphatidylethanolamine (ditetradec-7-enoyl, n-C14:1) → 2-Acyl-sn-glycero-3-phosphoethanolamine (n-C14:1) + H+ + Tetradecenoate (n-C14:1)  (periplasm)
   Genes: pldA

228. Phospholipase A1 (phosphatidylethanolamine, n-C16:0) (periplasm), EC 3.1.1.32
   H2O + Phosphatidylethanolamine (dihexadecanoyl, n-C16:0) → 2-Acyl-sn-glycero-3-phosphoethanolamine (n-C16:0) + H+ + Hexadecanoate (n-C16:0)  (periplasm)
   Genes: pldA

229. Phospholipase A1 (phosphatidylethanolamine, n-C16:1) (periplasm)
   H2O + Phosphatidylethanolamine (dihexadec-9enoyl, n-C16:1) → 2-Acyl-sn-glycero-3-phosphoethanolamine (n-C16:1) + H+ + Hexadecenoate (n-C16:1)  (periplasm)
   Genes: pldA

230. Phospholipase A1 (phosphatidylethanolamine, n-C18:0) (periplasm), EC 3.1.1.32
   H2O + Phosphatidylethanolamine (dioctadecanoyl, n-C18:0) → 2-Acyl-sn-glycero-3-phosphoethanolamine (n-C18:0) + H+ + Octadecanoate (n-C18:0)  (periplasm)
   Genes: pldA

231. Phospholipase A1 (phosphatidylethanolamine, n-C18:1) (periplasm)
   H2O + Phosphatidylethanolamine (dioctadec-11-enoyl, n-C18:1) → 2-Acyl-sn-glycero-3-phosphoethanolamine (n-C18:1) + H+ + Octadecenoate (n-C18:1)  (periplasm)
   Genes: pldA

232. Phospholipase A2 (phosphatidylethanolamine, n-C12:0) (periplasm)
   H2O + Phosphatidylethanolamine (didodecanoyl, n-C12:0) → 1-Acyl-sn-glycero-3-phosphoethanolamine (n-C12:0) + Dodecanoate (n-C12:0) + H+  (periplasm)
   Genes: pldA

233. Lysophospholipase L1 (2-acylglycerophosphoethanolamine, n-C12:0) (periplasm)
   1-Acyl-sn-glycero-3-phosphoethanolamine (n-C12:0) + H2O → Dodecanoate (n-C12:0) + Sn-Glycero-3-phosphoethanolamine + H+  (periplasm)
   Genes: tesA

234. Glycerophosphodiester phosphodiesterase (Glycerophosphoethanolamine), EC 3.1.4.2, 3.1.4.46
   Sn-Glycero-3-phosphoethanolamine + H2O → Ethanolamine + Glycerol 3-phosphate + H+  (periplasm)
   Genes: glpQ

235. Phospholipase A2 (phosphatidylethanolamine, n-C14:0) (periplasm)
   H2O + Phosphatidylethanolamine (ditetradecanoyl, n-C14:0) → 1-Acyl-sn-glycero-3-phosphoethanolamine (n-C14:0) + H+ + Tetradecanoate (n-C14:0)  (periplasm)
   Genes: pldA

236. Lysophospholipase L1 (2-acylglycerophosphoethanolamine, n-C14:0) (periplasm)
   1-Acyl-sn-glycero-3-phosphoethanolamine (n-C14:0) + H2O → Sn-Glycero-3-phosphoethanolamine + H+ + Tetradecanoate (n-C14:0)  (periplasm)
   Genes: tesA

237. Phospholipase A2 (phosphatidylethanolamine, n-C14:1) (periplasm)
   H2O + Phosphatidylethanolamine (ditetradec-7-enoyl, n-C14:1) → 1-Acyl-sn-glycero-3-phosphoethanolamine (n-C14:1) + H+ + Tetradecenoate (n-C14:1)  (periplasm)
   Genes: pldA

238. Lysophospholipase L1 (2-acylglycerophosphoethanolamine, n-C14:1) (periplasm)
   1-Acyl-sn-glycero-3-phosphoethanolamine (n-C14:1) + H2O → Sn-Glycero-3-phosphoethanolamine + H+ + Tetradecenoate (n-C14:1)  (periplasm)
   Genes: tesA

239. Phospholipase A2 (phosphatidylethanolamine, n-C16:0) (periplasm)
   H2O + Phosphatidylethanolamine (dihexadecanoyl, n-C16:0) → 1-Acyl-sn-glycero-3-phosphoethanolamine (n-C16:0) + H+ + Hexadecanoate (n-C16:0)  (periplasm)
   Genes: pldA

240. Lysophospholipase L1 (2-acylglycerophosphoethanolamine, n-C16:0) (periplasm)
   1-Acyl-sn-glycero-3-phosphoethanolamine (n-C16:0) + H2O → Sn-Glycero-3-phosphoethanolamine + H+ + Hexadecanoate (n-C16:0)  (periplasm)
   Genes: tesA

241. Phospholipase A2 (phosphatidylethanolamine, n-C16:1) (periplasm)
   H2O + Phosphatidylethanolamine (dihexadec-9enoyl, n-C16:1) → 1-Acyl-sn-glycero-3-phosphoethanolamine (n-C16:1) + H+ + Hexadecenoate (n-C16:1)  (periplasm)
   Genes: pldA

242. Lysophospholipase L1 (2-acylglycerophosphoethanolamine, n-C16:1) (periplasm)
   1-Acyl-sn-glycero-3-phosphoethanolamine (n-C16:1) + H2O → Sn-Glycero-3-phosphoethanolamine + H+ + Hexadecenoate (n-C16:1)  (periplasm)
   Genes: tesA

243. Phospholipase A2 (phosphatidylethanolamine, n-C18:0) (periplasm)
   H2O + Phosphatidylethanolamine (dioctadecanoyl, n-C18:0) → 1-Acyl-sn-glycero-3-phosphoethanolamine (n-C18:0) + H+ + Octadecanoate (n-C18:0)  (periplasm)
   Genes: pldA

244. Lysophospholipase L1 (2-acylglycerophosphoethanolamine, n-C18:0) (periplasm)
   1-Acyl-sn-glycero-3-phosphoethanolamine (n-C18:0) + H2O → Sn-Glycero-3-phosphoethanolamine + H+ + Octadecanoate (n-C18:0)  (periplasm)
   Genes: tesA

245. Phospholipase A2 (phosphatidylethanolamine, n-C18:1) (periplasm)
   H2O + Phosphatidylethanolamine (dioctadec-11-enoyl, n-C18:1) → 1-Acyl-sn-glycero-3-phosphoethanolamine (n-C18:1) + H+ + Octadecenoate (n-C18:1)  (periplasm)
   Genes: pldA

246. Lysophospholipase L1 (2-acylglycerophosphoethanolamine, n-C18:1) (periplasm)
   1-Acyl-sn-glycero-3-phosphoethanolamine (n-C18:1) + H2O → Sn-Glycero-3-phosphoethanolamine + H+ + Octadecenoate (n-C18:1)  (periplasm)
   Genes: tesA